Cardiolipin Biosynthesis CL(11:0/i-12:0/18:2(9Z,11Z)/18:2(9Z,11Z)) (SMP0261175)

Organism: Mus musculus
Category: Metabolite Pathway / Metabolic

Description:
Cardiolipin (CL) is an important component of the inner mitochondrial membrane where it constitutes about 20% of the total lipid composition. It is essential for the optimal function of numerous enzymes that are involved in mitochondrial energy metabolism (Wikipedia). Cardiolipin biosynthesis occurs mainly in the mitochondria, but there also exists an alternative synthesis route for CDP-diacylglycerol that takes place in the endoplasmic reticulum. This second route may supplement this pathway. All membrane-localized enzymes are coloured dark green in the image. First, dihydroxyacetone phosphate (or glycerone phosphate) from glycolysis is used by the cytosolic enzyme glycerol-3-phosphate dehydrogenase [NAD(+)] to synthesize sn-glycerol 3-phosphate. Second, the mitochondrial outer membrane enzyme glycerol-3-phosphate acyltransferase esterifies an acyl-group to the sn-1 position of sn-glycerol 3-phosphate to form 1-acyl-sn-glycerol 3-phosphate (lysophosphatidic acid or LPA). Third, the enzyme 1-acyl-sn-glycerol-3-phosphate acyltransferase converts LPA into phosphatidic acid (PA or 1,2-diacyl-sn-glycerol 3-phosphate) by esterifying an acyl-group to the sn-2 position of the glycerol backbone. PA is then transferred to the inner mitochondrial membrane to continue cardiolipin synthesis. Fourth, magnesium-dependent phosphatidate cytidylyltransferase catalyzes the conversion of PA into CDP-diacylglycerol. Fifth, CDP-diacylglycerol--glycerol-3-phosphate 3-phosphatidyltransferase synthesizes phosphatidylglycerophosphate (PGP). Sixth, phosphatidylglycerophosphatase and protein-tyrosine phosphatase dephosphorylates PGP to form phosphatidylglycerol (PG). Last, cardiolipin synthase catalyzes the synthesis of cardiolipin by transferring a phosphatidyl group from a second CDP-diacylglycerol to PG. It requires a divalent metal cation cofactor.

Proteins:
Glycerol-3-phosphate dehydrogenase [NAD(+)], cytoplasmic (Gpd1, P13707); Glycerol-3-phosphate dehydrogenase [NAD(+)], cytoplasmic (Gpd1, Q5DTS5); 1-Acyl-sn-glycerol-3-phosphate acyltransferase epsilon (Agpat5, Q9D1E8); 1-acyl-sn-glycerol-3-phosphate acyltransferase epsilon (Agpat5, Q8CGN6); Phosphatidate cytidylyltransferase 2 (Cds2, Q99L43); Phosphatidate cytidylyltransferase 2 (Cds2, Q6NSU1); CDP-diacylglycerol--glycerol-3-phosphate 3-phosphatidyltransferase, mitochondrial (Pgs1, Q8BHF7); CDP-diacylglycerol--glycerol-3-phosphate 3-phosphatidyltransferase, mitochondrial (Pgs1, Q8R4R7); Phosphatidylglycerophosphatase and protein-tyrosine phosphatase 1 (Ptpmt1, Q66GT5); Phosphatidylglycerophosphatase and protein-tyrosine phosphatase 1 (Ptpmt1, Q9D622); Glycerol-3-phosphate acyltransferase; Cardiolipin synthase

Genes in the diagram:
Gpam, Crls1

Metabolites:
CDP-DG(18:2(9Z,11Z)/18:2(9Z,11Z)); Coenzyme A; Cytidine monophosphate; Cytidine triphosphate; Dihydroxyacetone phosphate; Glycerol 3-phosphate; Hydrogen Ion; Isododecanoyl-CoA; NAD; NADH; PG(16:0/16:0); Phosphate; Pyrophosphate; Undecanoyl-CoA; Water

Reactions among these elements:
1. Dihydroxyacetone phosphate + NADH => Glycerol 3-phosphate + NAD; enzyme: Glycerol-3-phosphate dehydrogenase [NAD(+)], cytoplasmic (Gpd1)

References:
PMID 3027100, PMID 3755721, PMID 3015943, PMID 1721057, PMID 16682971, PMID 16141072